puh1_transposed_filled_constrained (YahyaFarooqi/AntiGEM): Cell Envelope Biosynthesis
Organism: Bacillus subtilis subsp. subtilis str. 168
17 reactions and 18 genes.
The model file names no subsystems; reactions are grouped by the subsystem or pathway that their identifiers have in BiGG, VMH, KEGG or MetaCyc, so a group may be only a fragment of its pathway.

reaction | equation | compartment | EC | gene rule | PMID
D-alanine-D-alanine ligase (reversible) | 2 D-Alanine + ATP <=> ADP + D-Alanyl-D-alanine + H+ + Phosphate | cytosol | 6.3.2.4 | ddlA [BSU04560] | -
UDP-N-acetylmuramoyl-L-alanyl-D-glutamyl-meso-2,6-diaminopimeloyl-D-alanyl-D-alanine synthetase | D-Alanyl-D-alanine + ATP + UDP-N-acetylmuramoyl-L-alanyl-D-gamma-glutamyl-meso-2,6-diaminopimelate => ADP + H+ + Phosphate + UDP-N-acetylmuramoyl-L-alanyl-D-glutamyl-meso-2,6-diaminopimeloyl-D-alanyl-D-alanine | cytosol | 6.3.2.10 | murF [BSU04570] | -
Phospho-N-acetylmuramoyl-pentapeptide-transferase (meso-2,6-diaminopimelate) | Undecaprenyl phosphate + UDP-N-acetylmuramoyl-L-alanyl-D-glutamyl-meso-2,6-diaminopimeloyl-D-alanyl-D-alanine => Undecaprenyl-diphospho-N-acetylmuramoyl-L-alanyl-D-glutamyl-meso-2,6-diaminopimeloyl-D-alanyl-D-alanine + UMP | cytosol | 2.7.8.13 | mraY [BSU15190] | -
UDP-N-acetylglucosamine-N-acetylmuramyl-(pentapeptide)pyrophosphoryl-undecaprenol N-acetylglucosamine transferase | UDP-N-acetyl-D-glucosamine + Undecaprenyl-diphospho-N-acetylmuramoyl-L-alanyl-D-glutamyl-meso-2,6-diaminopimeloyl-D-alanyl-D-alanine => H+ + Undecaprenyl-diphospho-N-acetylmuramoyl-(N-acetylglucosamine)-L-ala-D-glu-meso-2,6-diaminopimeloyl-D-ala-D-ala + UDP | cytosol | 2.4.1.227 | murG [BSU15220] | -
Glucosamine-1-phosphate N-acetyltransferase | Acetyl-CoA + D-Glucosamine 1-phosphate <=> N-Acetyl-D-glucosamine 1-phosphate + Coenzyme A + H+ | cytosol | 2.3.1.4, 2.3.1.157 | glmU [BSU00500] | -
UDP-N-acetylglucosamine diphosphorylase | N-Acetyl-D-glucosamine 1-phosphate + H+ + UTP <=> Diphosphate + UDP-N-acetyl-D-glucosamine | cytosol | 2.7.7.23 | glmU [BSU00500] | -
UDP-N-acetylglucosamine 2-epimerase | UDP-N-acetyl-D-glucosamine <=> UDP-N-acetyl-D-mannosamine | cytosol | 5.1.3.14 | mnaA [BSU35660] | -
UDP-N-acetylglucosamine 1-carboxyvinyltransferase | Phosphoenolpyruvate + UDP-N-acetyl-D-glucosamine => Phosphate + UDP-N-acetyl-3-O-(1-carboxyvinyl)-D-glucosamine | cytosol | 2.5.1.7 | murAA [BSU36760] or murAB [BSU37100] | -
UDP-N-acetylenolpyruvoylglucosamine reductase | H+ + Nicotinamide adenine dinucleotide phosphate - reduced + UDP-N-acetyl-3-O-(1-carboxyvinyl)-D-glucosamine => Nicotinamide adenine dinucleotide phosphate + UDP-N-acetylmuramate | cytosol | 1.3.1.98 | murB [BSU15230] | -
UDP-N-acetylmuramoyl-L-alanine synthetase | L-Alanine + ATP + UDP-N-acetylmuramate => ADP + H+ + Phosphate + UDP-N-acetylmuramoyl-L-alanine | cytosol | 6.3.2.8 | murC [BSU29790] | -
UDP-N-acetylmuramoyl-L-alanyl-D-glutamate synthetase | ATP + D-Glutamate + UDP-N-acetylmuramoyl-L-alanine => ADP + H+ + Phosphate + UDP-N-acetylmuramoyl-L-alanyl-D-glutamate | cytosol | 6.3.2.9 | murD [BSU15200] | -
UDP-N-acetylmuramoyl-L-alanyl-D-glutamyl-meso-2,6-diaminopimelate synthetase | Meso-2,6-Diaminoheptanedioate + ATP + UDP-N-acetylmuramoyl-L-alanyl-D-glutamate => ADP + H+ + Phosphate + UDP-N-acetylmuramoyl-L-alanyl-D-gamma-glutamyl-meso-2,6-diaminopimelate | cytosol | 6.3.2.13 | murE [BSU15180] | -
UTP-glucose-1-phosphate uridylyltransferase (irreversible) | D-Glucose 1-phosphate + H+ + UTP <=> Diphosphate + UDPglucose | cytosol | 2.7.7.9, 2.7.7.64 | gtaB [BSU35670] | -
Glutamate racemase | D-Glutamate <=> L-Glutamate | cytosol | 5.1.1.3 | murI [BSU26810] or rcmE [BSU28390] | -
Glutamine-fructose-6-phosphate transaminase | D-Fructose 6-phosphate + L-Glutamine => D-Glucosamine 6-phosphate + L-Glutamate | cytosol | 2.6.1.16 | glmS [BSU01780] | -
Phosphoglucosamine mutase | D-Glucosamine 1-phosphate <=> D-Glucosamine 6-phosphate | cytosol | 5.4.2.10 | glmM [BSU01770] | -
Undecaprenyl-diphosphatase | H2O + Undecaprenyl diphosphate => H+ + Phosphate + Undecaprenyl phosphate | cytosol | - | uppP [BSU31150] | -